One subsystem of PlantCoreMetabolism v1.3.0 (ljs1002/Cannell-et-al-Marchantia-carbon-conversion-efficiency), a genome-scale metabolic model of an organism or community that the file does not name: 4 reactions.

reaction | equation | compartment | EC | gene rule | PMID
OROPRIBTRANS-RXN:Orotate phosphoribosyltransferase | Orotate + 0.35 H+ + 0.2 aPRPP + 0.8 PRPP -> 0.55 PPi + OROTIDINE-5-PHOSPHATE + 0.45 bPPI | plastid | 2.4.2.10 | - | -
OROTPDECARB-RXN:Orotidine-5'-phosphate decarboxylase | H+ + OROTIDINE-5-PHOSPHATE -> UMP + CARBON-DIOXIDE | plastid | 4.1.1.23 | - | -
ASPCARBTRANS-RXN:Aspartate carbamoyltransferase | L-ASPARTATE + CARBAMOYL-P -> Pi + H+ + CARBAMYUL-L-ASPARTATE | plastid | 2.1.3.2 | - | -
DIHYDROOROT-RXN:Dihydroorotase | H+ + CARBAMYUL-L-ASPARTATE -> DI-H-OROTATE + H2O | plastid | 3.5.2.3 | - | -

Subsystem: -phosphate biosynthesis